One subsystem of Path2Models BMID000000141425, a genome-scale metabolic model of Thermosediminibacter oceani (strain ATCC BAA-1034 / DSM 16646 / JW/IW-1228P): 16 reactions and 21 genes.
The model assigns no subsystems; reactions are grouped by the KEGG pathway of their KEGG reaction, so a group may be only a fragment of its pathway. Arrows are two-way because the pipeline did not curate directions.

1. L-Glutamate:ammonia ligase (ADP-forming), EC 6.3.1.2
   H(+) + L-glutamine zwitterion + ADP + phosphate <=> NH4(+) + ATP + L-glutamate  (intracellular)
   Genes: Toce_2208 or MetaCyc_GHIS_2269_MONOMER

2. glycine synthase, EC 1.4.4.2, 1.8.1.4, 2.1.2.10
   glycine + (6S)-5,6,7,8-tetrahydrofolate + NAD(+) <=> NADH(2-) + CO(2) + NH4(+) + (6R)-5,10-methylenetetrahydrofolate  (intracellular)
   Genes: Toce_0814 or MetaCyc_GHIS_2074_MONOMER

3. Formate:NAD+ oxidoreductase, EC 1.2.1.2
   formate + NAD(+) <=> NADH(2-) + CO(2)  (intracellular)
   Genes: Toce_0243 or Toce_0785 or MetaCyc_GHIS_794_MONOMER

4. (S)-malate:NAD+ oxidoreductase, EC 1.1.1.299, 1.1.1.37, 1.1.1.38
   H(+) + NADH(2-) + oxaloacetate <=> NAD(+) + (S)-malate  (intracellular)
   Genes: MetaCyc_GHIS_1472_MONOMER

5. Glycolate:NAD+ oxidoreductase, EC 1.1.1.26, 1.1.1.29, 1.1.1.79
   H(+) + NADH(2-) + glyoxylate <=> glycolate + NAD(+)  (intracellular)
   Genes: MetaCyc_GHIS_1945_MONOMER

6. 5,10-Methylenetetrahydrofolate:glycine hydroxymethyltransferase, EC 2.1.2.1
   (6R)-5,10-methylenetetrahydrofolate + H2O + glycine <=> L-serine + (6S)-5,6,7,8-tetrahydrofolate  (intracellular)
   Genes: Toce_2065 or MetaCyc_GHIS_2112_MONOMER

7. L-Serine:glyoxylate aminotransferase, EC 2.6.1.45
   L-serine + glyoxylate <=> glycine + 3-hydroxypyruvate  (intracellular)
   Genes: Toce_2065

8. 10-Formyltetrahydrofolate amidohydrolase, EC 3.5.1.10
   H2O + 10-formyltetrahydrofolate(2-) <=> H(+) + formate + (6S)-5,6,7,8-tetrahydrofolate  (intracellular)

9. ATP:(R)-glycerate 3-phosphotransferase, EC 2.7.1.31
   H(+) + 3-phospho-D-glycerate + ADP <=> D-glycerate + ATP  (intracellular)
   Genes: Toce_0646 or MetaCyc_GHIS_654_MONOMER

10. (R)-Methylmalonyl-CoA CoA-carbonylmutase, EC 5.4.99.2
   succinyl-CoA(5-) <=> (R)-methylmalonyl-CoA(5-)  (intracellular)
   Genes: Toce_1199 or Toce_1200 or Toce_1833 or Toce_1834

11. Methylmalonyl-CoA epimerase, EC 5.1.99.1
   (R)-methylmalonyl-CoA(5-) <=> (S)-methylmalonyl-CoA(5-)  (intracellular)
   Genes: Toce_1197 or Toce_1832

12. 4-hydroxy-2-oxoglutarate glyoxylate-lyase (pyruvate-forming), EC 4.1.1.3, 4.1.2.14, 4.1.3.16
   pyruvate + glyoxylate <=> 4-hydroxy-2-oxoglutarate(2-)  (intracellular)
   Genes: Toce_1897

13. (2S)-ethylmalonyl-CoA epimerase, EC 5.1.99.1
   (2S)-ethylmalonyl-CoA <=> (S)-ethylmalonyl-CoA  (intracellular)
   Genes: Toce_1197 or Toce_1832

14. citrate hydro-lyase (cis-aconitate-forming), EC 4.2.1.3, 4.2.1.4
   H2O + cis-aconitate(3-) <=> citrate  (intracellular)

15. acetyl-CoA:oxaloacetate C-acetyltransferase (thioester-hydrolysing), EC 2.3.3.1, 2.3.3.3, 4.1.3.7
   H2O + acetyl-CoA(4-) + oxaloacetate <=> H(+) + CoA + citrate  (intracellular)

16. hydrogen-peroxide:hydrogen-peroxide oxidoreductase, EC 1.11.1.21, 1.11.1.6
   2 H2O + dioxygen <=> 2 hydrogen peroxide  (intracellular)
   Genes: MetaCyc_GHIS_734_MONOMER

Subsystem: Glyoxylate and dicarboxylate metabolism